Pathway: Inositol phosphate metabolism - Yersinia pestis Shasta
KEGG pathway ypv00562
Organism: Yersinia pestis Shasta (Prokaryotes > Bacteria > Enterobacteria > Yersinia)
The steps and any description are KEGG's general ones. This genome's genes are matched to them by orthology.
Class: Metabolism > Carbohydrate metabolism

Reactions:
  1D-myo-Inositol 3-phosphate => myo-Inositol. 1D-myo-Inositol 3-phosphate + H2O <=> myo-Inositol + Orthophosphate (R01187, EC 3.1.3.25). Catalysed by myo-inositol-1(or 4)-monophosphatase: suhB (BZ15_630).
  Inositol 1-phosphate => myo-Inositol. Inositol 1-phosphate + H2O <=> myo-Inositol + Orthophosphate (R01185, EC 3.1.3.25). Catalysed by myo-inositol-1(or 4)-monophosphatase: suhB.
  myo-Inositol <=> 2,4,6/3,5-Pentahydroxycyclohexanone. myo-Inositol + NAD+ <=> 2,4,6/3,5-Pentahydroxycyclohexanone + NADH + H+ (R01183, EC 1.1.1.18). Catalysed by myo-inositol 2-dehydrogenase / D-chiro-inositol 1-dehydrogenase: BZ15_958, BZ15_959.
  2,4,6/3,5-Pentahydroxycyclohexanone <=> 3D-3,5/4-Trihydroxycyclohexane-1,2-dione. 2,4,6/3,5-Pentahydroxycyclohexanone <=> 3D-3,5/4-Trihydroxycyclohexane-1,2-dione + H2O (R02782, EC 4.2.1.44). Catalysed by inosose dehydratase: iolE (BZ15_952).
  3D-3,5/4-Trihydroxycyclohexane-1,2-dione => 5-Deoxy-D-glucuronate. 3D-3,5/4-Trihydroxycyclohexane-1,2-dione + H2O <=> 5-Deoxy-D-glucuronate (R08603, EC 3.7.1.22). Catalysed by 3D-(3,5/4)-trihydroxycyclohexane-1,2-dione acylhydrolase (decyclizing): iolD (BZ15_960).
  5-Deoxy-D-glucuronate <=> 2-Deoxy-5-keto-D-gluconic acid (R08503, EC 5.3.1.30). Catalysed by 5-deoxy-glucuronate isomerase: iolB (BZ15_951).
  2-Deoxy-5-keto-D-gluconic acid => 2-Deoxy-5-keto-D-gluconic acid 6-phosphate. 2-Deoxy-5-keto-D-gluconic acid + ATP <=> 2-Deoxy-5-keto-D-gluconic acid 6-phosphate + ADP (R05661, EC 2.7.1.92). Catalysed by 5-dehydro-2-deoxygluconokinase: iolC (BZ15_953).
  3-Oxopropanoate => Acetyl-CoA. 3-Oxopropanoate + CoA + NAD+ <=> Acetyl-CoA + CO2 + NADH + H+ (R00705, EC 1.2.1.18, 1.2.1.27). Catalysed by malonate-semialdehyde dehydrogenase (acetylating) / methylmalonate-semialdehyde dehydrogenase: mmsA (BZ15_961).
  3-Oxopropanoate => Acetyl-CoA. 3-Oxopropanoate + CoA + NADP+ <=> Acetyl-CoA + CO2 + NADPH + H+ (R00706, EC 1.2.1.18). Catalysed by malonate-semialdehyde dehydrogenase (acetylating) / methylmalonate-semialdehyde dehydrogenase: mmsA.
  Glycerone phosphate => D-Glyceraldehyde 3-phosphate. D-Glyceraldehyde 3-phosphate <=> Glycerone phosphate (R01015, EC 5.3.1.1). Catalysed by triosephosphate isomerase (TIM): tpiA (BZ15_3483).
  myo-Inositol 4-phosphate => myo-Inositol. myo-Inositol 4-phosphate + H2O <=> myo-Inositol + Orthophosphate (R01186, EC 3.1.3.25). Catalysed by myo-inositol-1(or 4)-monophosphatase: suhB.
  Phytic acid => Inositol 1,2,3,5,6-pentakisphosphate. Phytic acid + H2O <=> Inositol 1,2,3,5,6-pentakisphosphate + Orthophosphate (R03372, EC 3.1.3.26). Catalysed by 4-phytase / acid phosphatase: appA (BZ15_1903).
  1D-chiro-Inositol <=> 1-Keto-D-chiro-inositol. 1D-chiro-Inositol + NAD+ <=> 1-Keto-D-chiro-inositol + NADH + H+ (R09951, EC 1.1.1.369). Catalysed by myo-inositol 2-dehydrogenase / D-chiro-inositol 1-dehydrogenase: BZ15_958, BZ15_959.
